Pentose and glucuronate interconversions - Methylomonas sp. LL1
KEGG pathway mell00040
Organism: Methylomonas sp. LL1 (Prokaryotes > Bacteria > other Gammaproteobacteria > Methylomonas)
Derived from the reference map by orthology, which does not show that the pathway is active here.
Class: Metabolism > Carbohydrate metabolism

## Reactions
* UDP-glucose <=> UDP-glucuronate. UDP-glucose + H2O + 2 NAD+ <=> UDP-glucuronate + 2 NADH + 2 H+ (R00286, EC 1.1.1.22). Catalysed by UDPglucose 6-dehydrogenase: IVG45_16125.
* D-Glucose 1-phosphate => UDP-glucose. UTP + D-Glucose 1-phosphate <=> Diphosphate + UDP-glucose (R00289, EC 2.7.7.9). Catalysed by UTP--glucose-1-phosphate uridylyltransferase: galU (IVG45_02570).
* D-Ribulose 5-phosphate <=> D-Xylulose 5-phosphate (R01529, EC 5.1.3.1). Catalysed by ribulose-phosphate 3-epimerase: rpe (IVG45_08505).
